One subsystem of KBase model GCF_000025925.1, a genome-scale metabolic model of Xylanibacter ruminicola 23: 11 reactions and 12 genes.
The model file names no subsystems; reactions are grouped by the subsystem or pathway that their identifiers have in BiGG, VMH, KEGG or MetaCyc, so a group may be only a fragment of its pathway.

- H2O + Nicotinamide ribonucleotide => Phosphate + N-Ribosylnicotinamide in the cytosol. Nicotinamide ribonucleotide phosphohydrolase (EC 3.1.3.5), encoded by PRU_RS08620 and PRU_RS09950 and PRU_RS06790 and PRU_RS09945. KEGG R02323.
- Phosphate + N-Ribosylnicotinamide <=> H+ + Nicotinamide + Ribose 1-phosphate in the cytosol. N-Ribosylnicotinamide:orthophosphate ribosyltransferase (EC 2.4.2.1), encoded by PRU_RS03545 and PRU_RS10355. KEGG R02294.
- Phosphate + Nicotinate D-ribonucleoside <=> H+ + Niacin + Ribose 1-phosphate in the cytosol. Nicotinate D-ribonucleoside:orthophosphate ribosyltransferase (EC 2.4.2.1), encoded by PRU_RS03545 and PRU_RS10355. KEGG R02295.
- ATP + NAD <=> NADP + ADP + H+ in the cytosol. ATP:NAD+ 2'-phosphotransferase (EC 2.7.1.23), encoded by PRU_RS10030. KEGG R00104.
- O2 + L-Aspartate => H2O2 + H+ + Iminoaspartate in the cytosol. L-aspartate:oxygen oxidoreductase (EC 1.4.3.16), encoded by nadB. KEGG R00481.
- Glycerone-phosphate + Iminoaspartate => 2 H2O + Phosphate + Quinolinate in the cytosol. glycerone phosphate:iminosuccinate alkyltransferase (cyclizing) (EC 2.5.1.72), encoded by nadA. KEGG R04292.
- H+ + PRPP + Quinolinate => CO2 + PPi + Nicotinate ribonucleotide in the cytosol. Nicotinate-nucleotide:pyrophosphate phosphoribosyltransferase (carboxylating) (EC 2.4.2.19), encoded by nadC. KEGG R03348.
- H2O + Nicotinate ribonucleotide <=> Phosphate + Nicotinate D-ribonucleoside in the cytosol. Nicotinate D-ribonucleotide phosphohydrolase (EC 3.1.3.5), encoded by PRU_RS08620 and PRU_RS09950 and PRU_RS06790 and PRU_RS09945. KEGG R03346.
- ATP + Nicotinate ribonucleotide <=> PPi + Deamido-NAD in the cytosol. ATP:nicotinamide-nucleotide adenylyltransferase (EC 2.7.7.1, 2.7.7.18), encoded by nadD. KEGG R03005.
- H2O + ATP + L-Glutamine + Deamido-NAD => NAD + PPi + AMP + L-Glutamate + 2 H+ in the cytosol. Deamido-NAD+:L-glutamine amido-ligase (AMP-forming) (EC 6.3.5.1), encoded by PRU_RS04130. KEGG R00257.
- ATP + NH3 + Deamido-NAD => NAD + PPi + AMP + 2 H+ in the cytosol. deamido-NAD+:ammonia ligase (AMP-forming) (EC 6.3.1.5, 6.3.5.1), encoded by PRU_RS04130. KEGG R00189.

Subsystem: Nicotinate and nicotinamide metabolism